# Sulfur cycle - Candidatus Nitrosotenuis cloacae
KEGG pathway tah01320
Organism: Candidatus Nitrosotenuis cloacae (Prokaryotes > Archaea > Nitrososphaerota > Nitrosotenuis)
Projected from a reference pathway through KEGG orthologs, so not all of it need apply to this organism.
Class: Pathway map

Assimilatory sulfate reduction, sulfate => H2S (module M00176, complete in this genome):
Step 1: Sulfate => Adenylyl sulfate. ATP + Sulfate <=> Diphosphate + Adenylyl sulfate (R00529, EC 2.7.7.4). Catalysed by sulfate adenylyltransferase: SU86_006480.
Step 2: Adenylyl sulfate => 3'-Phosphoadenylyl sulfate. ATP + Adenylyl sulfate <=> ADP + 3'-Phosphoadenylyl sulfate (R00509, EC 2.7.1.25). Catalysed by adenylylsulfate kinase: SU86_006355.
Step 3: 3'-Phosphoadenylyl sulfate => Sulfite. Thioredoxin + 3'-Phosphoadenylyl sulfate <=> Thioredoxin disulfide + Sulfite + Adenosine 3',5'-bisphosphate (R02021, EC 1.8.4.8). Catalysed by phosphoadenosine phosphosulfate reductase: SU86_006475.
Step 4: Sulfite => Hydrogen sulfide. Hydrogen sulfide + 6 Oxidized ferredoxin + 3 H2O <=> Sulfite + 6 Reduced ferredoxin + 6 H+ (R00859, EC 1.8.7.1). Catalysed by sulfite reductase (ferredoxin): SU86_002800.

Modules complete in this genome:
* Assimilatory sulfate reduction, sulfate => H2S (M00176)
